GCF_964251955.1 (pascalaldo/bigg_models_data): Butanoate metabolism
Organism: an organism or community that the file does not name
13 reactions and 9 genes.
The model file names no subsystems; reactions are grouped by the subsystem or pathway that their identifiers have in BiGG, VMH, KEGG or MetaCyc, so a group may be only a fragment of its pathway.

reaction | equation | compartment | EC | gene rule | PMID
ALCD4y: Alcohol dehydrogenase (butanol) NADP depnedent | Butanol + Nicotinamide adenine dinucleotide phosphate -> Butanal + H+ + Nicotinamide adenine dinucleotide phosphate - reduced | cytosol | 1.1.1.-, 1.1.1.1, 1.1.1.188, 1.1.1.2, 1.1.1.21 | CLOINNGCF_964251955_07095 | -
BDH: 3-HYDROXYBUTYRATE-DEHYDROGENASE-RXN | (R)-3-Hydroxybutanoate + Nicotinamide adenine dinucleotide <-> Acetoacetate + H+ + Nicotinamide adenine dinucleotide - reduced | cytosol | 1.1.1.30 | - | -
BTDD_RR: R R  butanediol dehydrogenase | R R 2 3 Butanediol + Nicotinamide adenine dinucleotide <-> R Acetoin + H+ + Nicotinamide adenine dinucleotide - reduced | cytosol | 1.1.1.4 | CLOINNGCF_964251955_03610 or CLOINNGCF_964251955_03790 | -
ACTD: Acetoin dehydrogenase | R Acetoin + Nicotinamide adenine dinucleotide -> Diacetyl + H+ + Nicotinamide adenine dinucleotide - reduced | cytosol | 1.1.1.303 | CLOINNGCF_964251955_09340 | -
ACTD_1 | Diacetyl + Nicotinamide adenine dinucleotide - reduced + H+ -> R Acetoin + Nicotinamide adenine dinucleotide | cytosol | - | CLOINNGCF_964251955_07020 | -
ACTDa: Acetoin dehydrogenase | R Acetoin + Nicotinamide adenine dinucleotide phosphate -> Diacetyl + H+ + Nicotinamide adenine dinucleotide phosphate - reduced | cytosol | - | CLOINNGCF_964251955_09340 | -
SAOR | Diacetyl + Nicotinamide adenine dinucleotide - reduced + H+ -> S-acetoin + Nicotinamide adenine dinucleotide | cytosol | - | CLOINNGCF_964251955_07020 | -
ARSR | R Acetoin <-> S-acetoin | cytosol | - | - | -
BUTKr: Butyrate kinase | ATP + Butyrate (n-C4:0) <-> ADP + Butanoyl phosphate | cytosol | 2.7.2.7 | - | -
PBUTT: Phosphate butyryltransferase | Butanoyl-CoA + Phosphate <-> Butanoyl phosphate + Coenzyme A | cytosol | 2.3.1.19 | CLOINNGCF_964251955_03430 | -
HBCO_nadp: 3-Hydroxybutanoyl-CoA:NADP+ oxidoreductase | Acetoacetyl-CoA + H+ + Nicotinamide adenine dinucleotide phosphate - reduced <-> (S)-3-Hydroxybutanoyl-CoA + Nicotinamide adenine dinucleotide phosphate | cytosol | 1.1.1.157, 1.1.1.35 | CLOINNGCF_964251955_08650 | -
HCO3E: HCO3 equilibration reaction | CO2 + H2O <-> H+ + Bicarbonate | cytosol | 4.2.1.1 | CLOINNGCF_964251955_09000 (can also be spontaneous) | -
T2ECR | Crotonoyl-CoA + H+ + Nicotinamide adenine dinucleotide phosphate - reduced -> Butanoyl-CoA + Nicotinamide adenine dinucleotide phosphate | cytosol | - | CLOINNGCF_964251955_08665 | -

Genes: CLOINNGCF_964251955_09340, CLOINNGCF_964251955_07020, CLOINNGCF_964251955_07095, CLOINNGCF_964251955_03610, CLOINNGCF_964251955_03790, CLOINNGCF_964251955_08650, CLOINNGCF_964251955_09000, CLOINNGCF_964251955_03430, CLOINNGCF_964251955_08665